One subsystem of Gut microbiome atlas model msp_1308, a genome-scale metabolic model of Turicibacter sanguinis 2 (metagenomic species pangenome msp_1308): 3 reactions.
The model file names no subsystems; reactions are grouped by the subsystem or pathway that their identifiers have in BiGG, VMH, KEGG or MetaCyc, so a group may be only a fragment of its pathway.

1. Biotin:CoA ligase (AMP-forming), EC 6.2.1.11, 6.3.4.9, 6.3.4.10, 6.3.4.11, 6.3.4.15
   PPi + Biotinyl-5-AMP => ATP + H+ + BIOT  (cytosol)

2. S-Adenosyl-L-methionine:8-amino-7-oxononanoate aminotransferase, EC 2.6.1.62
   7-8-Diaminononanoate + S-Adenosyl-4-methylthio-2-oxobutanoate => S-Adenosyl-L-methionine + 8-Amino-7-oxononanoate  (cytosol)

3. Biotinyl-5'-AMP:apo-[carboxylase] ligase (AMP-forming), EC 6.3.4.9, 6.3.4.10, 6.3.4.11, 6.3.4.15
   Biotinyl-5-AMP + Apo-[carboxylase] => AMP + Holo-[carboxylase]  (cytosol)

Subsystem: Biotin metabolism